Sulfur metabolism in Pseudomonas aeruginosa UCBPP-PA14
Subsystem of created_PA14 (Linelili/Creation_Pipeline), a genome-scale metabolic model of Pseudomonas aeruginosa UCBPP-PA14. It holds 6 reactions and 8 genes.

- 3 H2O + 3 NADP + H2S <=> 3 NADPH + 4 H+ + Sulfite in the cytosol. sulfite reductase (NADPH2) (EC 1.8.1.2, 1.8.2.2), encoded by PA14_40770 or PA14_26485 or PA14_10550. *JAB 06/29/14 - NADPH specific according to MetaCyc
- APS + trdrd <=> AMP + Sulfite + trdox in the cytosol. APSPTi (EC 1.8.4.10), encoded by PA14_41840. *JAB 01/20/13 - This reaction enabled both cysteine and methionine synthesis on glc-min media
- HCN + H2S2O3 <=> Sulfite + Thiocyanate in the cytosol. thiosulfate sulfurtransferase (EC 2.8.1.1), encoded by PA14_65480. *ASB 03/24/14 - tentative subsystem assignment
- H2O + ATP + GTP + Sulfate <=> Phosphate + PPi + GDP + APS in the cytosol. sulfate adenylyltransferase (EC 2.7.7.4), encoded by PA14_57720 and PA14_57710.
- ATP + APS <=> ADP + 3-phosphoadenylylsulfate in the cytosol. adenylyl-sulfate kinase (EC 2.7.1.25), encoded by PA14_57710. *JAB 12/07/14 - replaced original PAO1 gene with bifunctional PA14 isozyme
- H2O + Adenosine 3-5-bisphosphate => Phosphate + AMP + H+ in the cytosol. 3',5'-bisphosphate nucleotidase (EC 3.1.3.7), encoded by PA14_68370.

Genes: PA14_40770, PA14_26485, PA14_10550, PA14_57720, PA14_57710, PA14_41840, PA14_65480, PA14_68370